One subsystem of Gut microbiome atlas model msp_0059, a genome-scale metabolic model of Barnesiella intestinihominis (metagenomic species pangenome msp_0059): 3 reactions.
The model file names no subsystems; reactions are grouped by the subsystem or pathway that their identifiers have in BiGG, VMH, KEGG or MetaCyc, so a group may be only a fragment of its pathway.

reaction | equation | compartment | EC | gene rule | PMID
rxn07804 | 2 NADPH + 2 H+ + Trinitrotoluene => H2O + 2 NADP + 4-Hydroxylamino-2,6-dinitrotoluene | cytosol | 1.-.-.- | - | -
rxn07807 | 2 NADH + 2 H+ + Trinitrotoluene => H2O + 2 NAD + 4-Hydroxylamino-2,6-dinitrotoluene | cytosol | 1.-.-.- | - | -
rxn07832 | 2 NADH + 2 H+ + Trinitrotoluene <=> H2O + 2 NAD + 2-Hydroxylamino-4,6-dinitrotoluene | cytosol | 1.-.-.- | - | -

Subsystem: Nitrotoluene degradation